Lysine metabolism in Enterococcus faecalis 599
Subsystem of AGORA2 Enterococcus faecalis 599, a genome-scale metabolic model of Enterococcus faecalis 599, version 2.01. It holds 9 reactions and 14 genes.

1. Lysine biosynthesis AAA pathway 2/AcetylCoA to Lysine (ACCOALYS2)
   N2-Acetyl-L-aminoadipyl-delta-phosphate + Nicotinamide adenine dinucleotide phosphate - reduced → N2-Acetyl-L-aminoadipate semialdehyde + Nicotinamide adenine dinucleotide phosphate + hydrogenphosphate  (cytosol)
   Genes: WP_002381968.1 or HMPREF1327_RS06310

2. N2-(D-1-carboxylethyl)-L-lysine:NADP+ oxidoreductase (L-lysine-forming) (CELYSOR)
   Water + Lysopine + Nicotinamide adenine dinucleotide phosphate ⇌ proton + L-lysine + Nicotinamide adenine dinucleotide phosphate - reduced + Pyruvate  (cytosol)
   Genes: WP_002355848.1 or HMPREF1327_RS04610 or HMPREF1327_RS17430 or WP_002415720.1

3. lysine decarboxylase (LYSDC), EC 4.1.1.18
   proton + L-lysine → 1,5-Diaminopentane + Carbon dioxide  (cytosol)

4. 4-hydroxy-tetrahydrodipicolinate synthase (4HTHDS)
   L-Aspartate 4-semialdehyde + Pyruvate ⇌ 4-hydroxy-tetrahydrodipicolinate + Water + proton  (cytosol)
   Genes: 1134784.3.497.peg or 1134784.3.992.peg

5. 4-hydroxy-tetrahydrodipicolinate reductase (4HTHDR)
   4-hydroxy-tetrahydrodipicolinate + proton + Nicotinamide adenine dinucleotide - reduced ⇌ Water + Nicotinamide adenine dinucleotide + 2,3,4,5-Tetrahydrodipicolinate  (cytosol)
   Genes: 1134784.3.2109.peg

6. L,L-diaminopimelate aminotransferase (irreversible) (26DAPLLATi)
   L-glutamate + Water + proton + 2,3,4,5-Tetrahydrodipicolinate → LL-2,6-Diaminoheptanedioate + 2-Oxoglutarate  (cytosol)
   Genes: 1134784.3.546.peg

7. diaminopimelate epimerase (DAPE), EC 5.1.1.7
   LL-2,6-Diaminoheptanedioate ⇌ meso-2,6-Diaminoheptanedioate  (cytosol)
   Genes: WP_002377925.1 or HMPREF1327_RS11820

8. Acetyl-L,L-diaminopimelate aminotransferase (ACEDIPIT), EC 2.6.1.-
   2-Oxoglutarate + N6-Acetyl-LL-2,6-diaminoheptanedioate ⇌ N Acetyl L 2 amino 6 oxopimelate + L-glutamate  (cytosol)
   Genes: 1134784.3.545.peg

9. N-acetyl-L,L-diaminopimelate deacetylase irreversible (DAPDAi)
   Water + N6-Acetyl-LL-2,6-diaminoheptanedioate → LL-2,6-Diaminoheptanedioate + Acetate  (cytosol)
   Genes: 1134784.3.1575_17.peg

Genes: 1134784.3.546.peg, 1134784.3.2109.peg, 1134784.3.497.peg, 1134784.3.992.peg, WP_002381968.1, HMPREF1327_RS06310, 1134784.3.545.peg, WP_002355848.1, HMPREF1327_RS04610, HMPREF1327_RS17430, WP_002415720.1, 1134784.3.1575_17.peg, WP_002377925.1, HMPREF1327_RS11820